Path2Models BMID000000142721: Lysine degradation
Organism: Burkholderia pseudomallei 1026b
10 reactions and 19 genes.
The model assigns no subsystems; reactions are grouped by the KEGG pathway of their KEGG reaction, so a group may be only a fragment of its pathway. Arrows are two-way because the pipeline did not curate directions.

1. (S)-3-Hydroxybutanoyl-CoA hydro-lyase (MNXR1863_i), EC 4.2.1.-, 4.2.1.116, 4.2.1.17, 4.2.1.55
   H2O + crotonoyl-CoA(4-) ⇌ (S)-3-hydroxybutanoyl-CoA(4-)  (intracellular)
   Genes: BP1026B_I0065 or BP1026B_I0261 or BP1026B_I3115
   KEGG R03026

2. (S)-3-Hydroxybutanoyl-CoA:NAD+ oxidoreductase (MNXR2899_i), EC 1.1.1.157, 1.1.1.211, 1.1.1.35
   H(+) + NADH(2-) + acetoacetyl-CoA(4-) ⇌ (S)-3-hydroxybutanoyl-CoA(4-) + NAD(+)  (intracellular)
   Genes: BP1026B_I0065 or BP1026B_I1359 or BP1026B_I2876 or BP1026B_II0628
   KEGG R01975

3. 4-Trimethylammoniobutanal:NAD+ 1-oxidoreductase (MNXR6959_i), EC 1.2.1.3, 1.2.1.47
   H2O + NAD(+) + 4-trimethylammoniobutanal ⇌ 2 H(+) + NADH(2-) + 4-(trimethylammonio)butanoate  (intracellular)
   Genes: BP1026B_I2519 or BP1026B_II1555
   KEGG R03283

4. 4-Trimethylammoniobutanoate,2-oxoglutarate:oxygen oxidoreductase (3-hydroxylating) (MNXR33463_i), EC 1.14.11.1
   CO(2) + succinate(2-) + carnitine ⇌ 2-oxoglutarate + dioxygen + 4-(trimethylammonio)butanoate  (intracellular)
   Genes: BP1026B_II1173
   KEGG R02397

5. L-2-aminoadipate:2-oxoglutarate aminotransferase (MNXR30562_i), EC 2.6.1.39
   2-oxoglutarate + L-2-aminoadipate ⇌ 2-oxoadipate(2-) + L-glutamate  (intracellular)
   Genes: BP1026B_I2453
   KEGG R01939

6. 2-Oxoadipate:lipoamde 2-oxidoreductase(decarboxylating and acceptor-succinylating) (MNXR48472_i), EC 1.2.4.2
   2 H(+) + 2-oxoadipate(2-) + Enzyme N6-(lipoyl)lysine ⇌ CO(2) + [Dihydrolipoyllysine-residue succinyltransferase] S-glutaryldihydrolipoyllysine  (intracellular)
   Genes: BP1026B_I1875
   KEGG R01940

7. Glutaryl-CoA:dihydrolipoamide S-succinyltransferase (MNXR15077_i), EC 2.3.1.61
   dihydrolipoylprotein + glutaryl-CoA(5-) ⇌ CoA + [Dihydrolipoyllysine-residue succinyltransferase] S-glutaryldihydrolipoyllysine  (intracellular)
   Genes: BP1026B_I1874
   KEGG R02571

8. Glutaryl-CoA:(acceptor) 2,3-oxidoreductase (decarboxylating) (MNXR58248_i), EC 1.3.8.6, 1.3.99.7
   CO(2) + crotonoyl-CoA(4-) + a reduced electron-transfer flavoprotein ⇌ Electron-transferring flavoprotein + glutaryl-CoA(5-)  (intracellular)
   Genes: BP1026B_I0567
   KEGG R02488

9. Acetyl-CoA:acetyl-CoA C-acetyltransferase (MNXR341_i), EC 2.3.1.16, 2.3.1.9
   CoA + acetoacetyl-CoA(4-) ⇌ 2 acetyl-CoA(4-)  (intracellular)
   Genes: BP1026B_I0064 or BP1026B_I1361 or BP1026B_I1470 or BP1026B_I1476 or BP1026B_I3135
   KEGG R00238

10. D-Lysine:2-oxocarboxylate aminotransferase (MNXR15177_i), EC 2.6.1.21
   a 2-oxocarboxylate + D-lysinium(1+) ⇌ a D-amino acid + 6-amino-2-oxohexanoic acid zwitterion  (intracellular)
   Genes: BP1026B_I3097
   KEGG R02851

Genes: BP1026B_I0065, BP1026B_I1359, BP1026B_I2876, BP1026B_II0628, BP1026B_I0261, BP1026B_I3115, BP1026B_I0064, BP1026B_I1361, BP1026B_I1470, BP1026B_I1476, BP1026B_I3135, BP1026B_I2453, BP1026B_I3097, BP1026B_II1173, BP1026B_I1875, BP1026B_I0567, BP1026B_I2519, BP1026B_II1555, BP1026B_I1874